One subsystem of Xanthomonas_campestris_pv._campestris_str._ATCC_33913_SEED_model (yw595/SEED), a genome-scale metabolic model of Xanthomonas campestris pv. campestris str. ATCC 33913: 82 reactions and 91 genes.
The model file names no subsystems; reactions are grouped by the subsystem or pathway that their identifiers have in BiGG, VMH, KEGG or MetaCyc, so a group may be only a fragment of its pathway.

1. glucarate transport in via proton symport, EC 2.A.3.1.-
   H+ [extracellular] + D-Glucarate [extracellular] <-> H+ [cytosol] + D-Glucarate [cytosol]
   Genes: peg.3465

2. D-Glucose-ABC transport, EC 7.5.2.-
   H2O [cytosol] + ATP [cytosol] + D-Glucose [extracellular] -> ADP [cytosol] + Phosphate [cytosol] + D-Glucose [cytosol] + H+ [cytosol]
   Genes: peg.2285

3. Ammonia transport via diffusion
   NH3 [extracellular] <-> NH3 [cytosol]
   Genes: peg.211

4. L-Arabinose-ABC transport
   H2O [cytosol] + ATP [cytosol] + L-Arabinose [extracellular] -> ADP [cytosol] + Phosphate [cytosol] + H+ [cytosol] + L-Arabinose [cytosol]
   Genes: peg.2285

5. Octadecanoate transport via proton symport
   H+ [extracellular] + ocdca [extracellular] <-> H+ [cytosol] + ocdca [cytosol]
   Genes: peg.17

6. Betaine-ABC transport, EC 3.A.1.12.-
   H2O [cytosol] + ATP [cytosol] + BET [extracellular] -> ADP [cytosol] + Phosphate [cytosol] + H+ [cytosol] + BET [cytosol]
   Genes: peg.187 and peg.188

7. magnesium transport in/out via permease (no H+), EC 1.A.35.-.-
   Mg_Mg [extracellular] -> Mg_Mg [cytosol]
   Genes: (peg.2486) or (peg.2998)

8. L-methionine R-oxide transport via ABC system
   H2O [cytosol] + ATP [cytosol] + L-methionine R-oxide [extracellular] -> ADP [cytosol] + Phosphate [cytosol] + H+ [cytosol] + L-methionine R-oxide [cytosol]
   Genes: (peg.3887 and peg.3888 and peg.4188) or (peg.3887 and peg.3888 and peg.3889)

9. choline transport via proton symport
   H+ [extracellular] + Choline [extracellular] -> H+ [cytosol] + Choline [cytosol]
   Genes: peg.3639

10. Hypoxanthine ion-coupled transport
   H+ [extracellular] + HYXN [extracellular] <-> H+ [cytosol] + HYXN [cytosol]
   Genes: peg.325

11. GLUt4i
   L-Glutamate [extracellular] + Na+_Na [extracellular] <-> L-Glutamate [cytosol] + Na+_Na [cytosol]
   Genes: (peg.2764) or (peg.3442)

12. GLUt2
   L-Glutamate [extracellular] + H+ [extracellular] <-> L-Glutamate [cytosol] + H+ [cytosol]
   Genes: (peg.2764) or (peg.3442)

13. Proton sodium antiport
   H+ [cytosol] + Na+_Na [extracellular] <-> H+ [extracellular] + Na+_Na [cytosol]
   Genes: peg.3920

14. SERt2, EC 2.A.42.-.-
   L-Serine [extracellular] + H+ [extracellular] <-> L-Serine [cytosol] + H+ [cytosol]
   Genes: peg.3781

15. succinate transporter in/out via proton symport, EC 2.A.56.-.-
   Succinate [extracellular] + H+ [extracellular] <-> Succinate [cytosol] + H+ [cytosol]
   Genes: (peg.165) or (peg.3578)

16. INSt2r
   H+ [extracellular] + Inosine [extracellular] <-> H+ [cytosol] + Inosine [cytosol]
   Genes: peg.834

17. Potassium ABC transporter, EC 3.6.3.10, 3.6.3.12, 7.2.2.d
   H2O [cytosol] + ATP [cytosol] + K+ [extracellular] -> ADP [cytosol] + Phosphate [cytosol] + H+ [cytosol] + K+ [cytosol]
   Genes: peg.767 and peg.768 and peg.769

18. ZN2t4
   Zn2+ [cytosol] + H+ [extracellular] + K+ [extracellular] <-> Zn2+ [extracellular] + H+ [cytosol] + K+ [cytosol]
   Genes: (peg.4321) or (peg.1355)

19. Orthophosphate-ABC transport, EC 3.6.3.27, 3.A.1.7.-, 7.3.2.1
   H2O [cytosol] + ATP [cytosol] + Phosphate [extracellular] <-> ADP [cytosol] + 2 Phosphate [cytosol] + H+ [cytosol]
   Genes: peg.1635 and peg.1636 and peg.1637 and peg.1638 and peg.1639

20. iron (II) transport via ABC system
   H2O [cytosol] + ATP [cytosol] + Fe2+ [extracellular] -> ADP [cytosol] + Phosphate [cytosol] + H+ [cytosol] + Fe2+ [cytosol]
   Genes: peg.1959

21. cytochrome oxidase bd (menaquinol-8: 2 protons)
   0.5 O2 [cytosol] + 2 H+ [cytosol] + Menaquinol 8 [cytosol] -> H2O [cytosol] + 2 H+ [extracellular] + Menaquinone 8 [cytosol]
   Genes: (peg.1239 and peg.1240 and peg.1241 and peg.1242) or (peg.2383 and peg.2384) or (peg.2283) or (peg.2473 and peg.2474)

22. Nitrate reductase (Menaquinol-8)
   2 H+ [cytosol] + Nitrate [cytosol] + Menaquinol 8 [cytosol] <-> H2O [cytosol] + 2 H+ [extracellular] + Nitrite [cytosol] + Menaquinone 8 [cytosol]
   Genes: peg.2144 and peg.2146

23. Nitrate reductase (Ubiquinol-8), EC 1.7.99.4
   2 H+ [cytosol] + Nitrate [cytosol] + Ubiquinol-8 [cytosol] <-> H2O [cytosol] + 2 H+ [extracellular] + Nitrite [cytosol] + Ubiquinone-8 [cytosol]
   Genes: peg.2146

24. nitrite transport in via proton symport
   H+ [extracellular] + Nitrite [extracellular] <-> H+ [cytosol] + Nitrite [cytosol]
   Genes: peg.2143

25. Sulfate-ABC transport, EC 3.6.3.25
   H2O [cytosol] + ATP [cytosol] + Sulfate [extracellular] -> ADP [cytosol] + Phosphate [cytosol] + Sulfate [cytosol] + H+ [cytosol]
   Genes: peg.1013 and peg.1014 and peg.1015 and peg.1016

26. sulfate transport in via proton symport, EC 2.A.53.-.-
   Sulfate [extracellular] + H+ [extracellular] <-> Sulfate [cytosol] + H+ [cytosol]
   Genes: peg.3765

27. NADH dehydrogenase (ubiquinone-8 & 3.5 protons), EC 1.6.5.3
   NADH [cytosol] + 4.5 H+ [cytosol] + Ubiquinone-8 [cytosol] <-> NAD [cytosol] + 3.5 H+ [extracellular] + Ubiquinol-8 [cytosol]
   Genes: peg.2681 and peg.2682 and peg.2683 and peg.2684 and peg.2685 and peg.2686 and peg.2687 and peg.2688 and peg.2689 and peg.2690 and peg.2691 and peg.2692 and peg.2693 and peg.2694

28. Cytidine ion-coupled transport
   H+ [extracellular] + Cytidine [extracellular] <-> H+ [cytosol] + Cytidine [cytosol]
   Genes: peg.834

29. LYSt3r
   L-Lysine [cytosol] + H+ [extracellular] <-> L-Lysine [extracellular] + H+ [cytosol]
   Genes: peg.3162

30. fumarate transport in/out via proton symport, EC 2.A.56.-.-
   H+ [extracellular] + Fumarate [extracellular] <-> H+ [cytosol] + Fumarate [cytosol]
   Genes: (peg.165) or (peg.3578)

31. deoxyguanosine transport in via proton symport
   H+ [extracellular] + Deoxyguanosine [extracellular] <-> H+ [cytosol] + Deoxyguanosine [cytosol]
   Genes: peg.834

32. Spermidine-ABC transport, EC 3.6.3.31
   H2O [cytosol] + ATP [cytosol] + Spermidine [extracellular] -> ADP [cytosol] + Phosphate [cytosol] + H+ [cytosol] + Spermidine [cytosol]
   Genes: peg.2489 and peg.2490 and peg.2491 and peg.2496

33. manganese transport in via proton symport, EC 2.A.55.-.-
   Mn2+ [extracellular] + H+ [extracellular] -> Mn2+ [cytosol] + H+ [cytosol]
   Genes: peg.2319

34. glucuronate transport in via proton symport, EC 2.A.1.14.-
   H+ [extracellular] + Glucuronate [extracellular] <-> H+ [cytosol] + Glucuronate [cytosol]
   Genes: peg.4412

35. D-serine transport in/out via proton symport, EC 2.A.3.1.-
   H+ [extracellular] + D-Serine [extracellular] <-> H+ [cytosol] + D-Serine [cytosol]
   Genes: peg.3781

36. Uridine ion-coupled transport
   H+ [extracellular] + Uridine [extracellular] <-> H+ [cytosol] + Uridine [cytosol]
   Genes: peg.834

37. phosphate ABC transporter permease protein
   PPi [cytosol] + H+ [cytosol] -> PPi [extracellular] + H+ [extracellular]
   Genes: peg.1803

38. Thymidine ion-coupled transport
   H+ [extracellular] + Thymidine [extracellular] <-> H+ [cytosol] + Thymidine [cytosol]
   Genes: peg.834

39. Potassium uptake, EC 1.A.1.-.-
   K+ [extracellular] <-> K+ [cytosol]
   Genes: peg.440

40. L-Methionine ABC transport, EC 3.6.3.22
   H2O [cytosol] + ATP [cytosol] + L-Methionine [extracellular] -> ADP [cytosol] + Phosphate [cytosol] + L-Methionine [cytosol] + H+ [cytosol]
   Genes: (peg.3887 and peg.3888 and peg.4188) or (peg.3887 and peg.3888 and peg.3889)

41. L-methionine S-oxide transport via ABC system
   H2O [cytosol] + ATP [cytosol] + L-Methionine S-oxide [extracellular] -> ADP [cytosol] + Phosphate [cytosol] + H+ [cytosol] + L-Methionine S-oxide [cytosol]
   Genes: (peg.3887 and peg.3888 and peg.4188) or (peg.3887 and peg.3888 and peg.3889)

42. D-fructose transport via PEP:Pyr PTS
   Phosphoenolpyruvate [cytosol] + D-Fructose [extracellular] <-> Pyruvate [cytosol] + D-fructose-1-phosphate [cytosol]
   Genes: (peg.2526 and peg.2997) or (peg.2524 and peg.2526)

43. D-mannose transport via PEP:Pyr PTS
   Phosphoenolpyruvate [cytosol] + D-Mannose [extracellular] <-> Pyruvate [cytosol] + D-mannose-6-phosphate [cytosol]
   Genes: peg.2524 and peg.2995 and peg.2997

44. galactarate transport in via proton symport, EC 2.A.3.1.-
   H+ [extracellular] + D-Mucic acid [extracellular] <-> H+ [cytosol] + D-Mucic acid [cytosol]
   Genes: peg.3465

45. galacturonate transport in via proton symport, EC 2.A.1.14.-
   H+ [extracellular] + D-Galacturonate [extracellular] <-> H+ [cytosol] + D-Galacturonate [cytosol]
   Genes: peg.4412

46. Hexadecanoate transport via proton symport
   H+ [extracellular] + Palmitate [extracellular] <-> H+ [cytosol] + Palmitate [cytosol]
   Genes: peg.17

47. deoxyuridine transport in via proton symport
   H+ [extracellular] + Deoxyuridine [extracellular] <-> H+ [cytosol] + Deoxyuridine [cytosol]
   Genes: peg.834

48. deoxyinosine transport in via proton symport
   H+ [extracellular] + Deoxyinosine [extracellular] <-> H+ [cytosol] + Deoxyinosine [cytosol]
   Genes: peg.834

49. Cob(1)alamin transport via ABC system, EC 3.6.3.33
   H2O [cytosol] + ATP [cytosol] + Cbl [extracellular] -> ADP [cytosol] + Phosphate [cytosol] + H+ [cytosol] + Cbl [cytosol]
   Genes: (peg.433) or (peg.3275)

50. cytochrome oxidase bo3 (ubiquinol-8: 2.5 protons)
   0.5 O2 [cytosol] + 2.5 H+ [cytosol] + Ubiquinol-8 [cytosol] -> H2O [cytosol] + 2.5 H+ [extracellular] + Ubiquinone-8 [cytosol]
   Genes: (peg.1239 and peg.1240 and peg.1241 and peg.1242) or (peg.2283) or (peg.2381 and peg.2382 and peg.2383 and peg.2384) or (peg.2473 and peg.2474)

51. cytochrome-c oxidase (H+/e- = 2), EC 1.9.3.1
   0.5 O2 [cytosol] + 6 H+ [cytosol] + 2 Cytochrome c2+ [cytosol] <-> H2O [cytosol] + 4 H+ [extracellular] + 2 Cytochrome c3+ [cytosol]
   Genes: peg.4101 and peg.4104 and peg.4105

52. nitrate transport in via proton symport
   H+ [extracellular] + Nitrate [extracellular] <-> H+ [cytosol] + Nitrate [cytosol]
   Genes: peg.2143

53. Thiosulfate-ABC transport, EC 3.6.3.25, 7.3.2.d
   H2O [cytosol] + ATP [cytosol] + H2S2O3 [extracellular] -> ADP [cytosol] + Phosphate [cytosol] + H+ [cytosol] + H2S2O3 [cytosol]
   Genes: peg.1013 and peg.1016

54. glycine transport in/out via proton symport, EC 2.A.3.1.-
   Glycine [extracellular] + H+ [extracellular] <-> Glycine [cytosol] + H+ [cytosol]
   Genes: peg.3781

55. DADNt2
   H+ [extracellular] + Deoxyadenosine [extracellular] <-> H+ [cytosol] + Deoxyadenosine [cytosol]
   Genes: peg.834

56. NMN permease
   Nicotinamide ribonucleotide [extracellular] <-> Nicotinamide ribonucleotide [cytosol]
   Genes: peg.738

57. ADNt2r
   H+ [extracellular] + Adenosine [extracellular] <-> H+ [cytosol] + Adenosine [cytosol]
   Genes: peg.834

58. cobalt transport in/out via permease (no H+)
   Co2+ [extracellular] -> Co2+ [cytosol]
   Genes: peg.2486

59. ethanolamine transport in/out via proton symport, EC 2.A.3.5.-
   H+ [extracellular] + Aminoethanol [extracellular] -> H+ [cytosol] + Aminoethanol [cytosol]
   Genes: peg.2409

60. D-alanine transport in via proton symport, EC 2.A.3.1.-
   H+ [extracellular] + D-Alanine [extracellular] <-> H+ [cytosol] + D-Alanine [cytosol]
   Genes: (peg.3781) or (peg.3781)

61. L-Proline-ABC transport, EC 3.6.3.22
   H2O [cytosol] + ATP [cytosol] + L-Proline [extracellular] -> ADP [cytosol] + Phosphate [cytosol] + H+ [cytosol] + L-Proline [cytosol]
   Genes: peg.187 and peg.188

62. Maltose-ABC transport, EC 3.6.3.18, 3.6.3.19, 3.A.1.1.-
   H2O [cytosol] + ATP [cytosol] + Maltose [extracellular] -> ADP [cytosol] + Phosphate [cytosol] + H+ [cytosol] + Maltose [cytosol]
   Genes: peg.2285

63. L-malate transport in via proton symport, EC 2.A.56.-.-
   H+ [extracellular] + L-Malate [extracellular] <-> H+ [cytosol] + L-Malate [cytosol]
   Genes: peg.3578

64. Putrescine-ABC transport, EC 3.6.3.31
   H2O [cytosol] + ATP [cytosol] + Putrescine [extracellular] -> ADP [cytosol] + Phosphate [cytosol] + H+ [cytosol] + Putrescine [cytosol]
   Genes: peg.2489 and peg.2490 and peg.2491 and peg.2496

65. Tetradecanoate transport via proton symport
   H+ [extracellular] + Myristic acid [extracellular] <-> H+ [cytosol] + Myristic acid [cytosol]
   Genes: peg.17

66. D-Methionine-ABC transport, EC 7.4.2.j
   H2O [cytosol] + ATP [cytosol] + D-Methionine [extracellular] -> ADP [cytosol] + Phosphate [cytosol] + H+ [cytosol] + D-Methionine [cytosol]
   Genes: (peg.3887 and peg.3888 and peg.4188) or (peg.3887 and peg.3888 and peg.3889)

67. hydrogenase (ubiquinone-8: 2 protons), EC 1.18.99.1
   2 H+ [cytosol] + H2 [cytosol] + Ubiquinone-8 [cytosol] -> 2 H+ [extracellular] + Ubiquinol-8 [cytosol]
   Genes: peg.2383

68. cadminum transport out via antiport
   H+ [extracellular] + K+ [extracellular] + Cd2+ [cytosol] <-> H+ [cytosol] + K+ [cytosol] + Cd2+ [extracellular]
   Genes: (peg.4321) or (peg.1355)

69. PIt6, EC 2.A.20.-.-
   Phosphate [cytosol] + H+ [cytosol] -> Phosphate [extracellular] + H+ [extracellular]
   Genes: peg.1803

70. D-xylose transport in via proton symport
   H+ [extracellular] + Xylose [extracellular] <-> H+ [cytosol] + Xylose [cytosol]
   Genes: peg.1875

71. Taurine-ABC transport, EC 3.6.3.36, 3.A.1.17.-
   H2O [cytosol] + ATP [cytosol] + Taurine [extracellular] -> ADP [cytosol] + Phosphate [cytosol] + H+ [cytosol] + Taurine [cytosol]
   Genes: peg.842 and peg.843 and peg.844

72. Deoxycytidine ion-coupled transport
   H+ [extracellular] + Deoxycytidine [extracellular] <-> H+ [cytosol] + Deoxycytidine [cytosol]
   Genes: peg.834

73. H2Ot5
   H2O [cytosol] -> H2O [extracellular]
   Genes: none (spontaneous)

74. CO2 transport via diffusion
   CO2 [extracellular] <-> CO2 [cytosol]
   Genes: none (spontaneous)

75. O2 transport via diffusion
   O2 [extracellular] <-> O2 [cytosol]
   Genes: none (spontaneous)

76. Urea transport via facilitate diffusion
   Urea [extracellular] <-> Urea [cytosol]
   Genes: none (spontaneous)

77. chlorideion transport out via diffusion
   Cl- [extracellular] <-> Cl- [cytosol]
   Genes: UNIVERSAL

78. magnesium transport via ABC system, EC 3.6.3.2, 7.2.2.m
   H2O [cytosol] + ATP [cytosol] + Mg_Mg [extracellular] -> ADP [cytosol] + Phosphate [cytosol] + H+ [cytosol] + Mg_Mg [cytosol]
   Genes: UNIVERSAL

79. Fe3+-ABC transport, EC 3.6.3.30, 7.2.2.e
   H2O [cytosol] + ATP [cytosol] + fe3 [extracellular] -> ADP [cytosol] + Phosphate [cytosol] + H+ [cytosol] + fe3 [cytosol]
   Genes: UNIVERSAL

80. Trimetaphosphate transport in via proton symport
   H+ [extracellular] + Thiamine phosphate [extracellular] <-> H+ [cytosol] + Thiamine phosphate [cytosol]
   Genes: AUTOCOMPLETION

81. calcium transport via ABC system, EC 3.6.3.-
   H2O [cytosol] + ATP [cytosol] + Ca2+ [extracellular] -> ADP [cytosol] + Phosphate [cytosol] + Ca2+ [cytosol] + H+ [cytosol]
   Genes: AUTOCOMPLETION

82. Copper transport via ABC system
   H2O [cytosol] + ATP [cytosol] + Cu2+ [extracellular] -> ADP [cytosol] + Phosphate [cytosol] + Cu2+ [cytosol] + H+ [cytosol]
   Genes: AUTOCOMPLETION

Genes: peg.3465, peg.2285, peg.211, peg.17, peg.187, peg.188, peg.2486, peg.2998, peg.3887, peg.3888, peg.4188, peg.3889, peg.3639, peg.325, peg.2764, peg.3442, peg.3781, peg.165, peg.3578, peg.834, peg.767, peg.768, peg.769, peg.4321, peg.1355, peg.1635, peg.1636, peg.1637, peg.1638, peg.1639, peg.1959, peg.1239, peg.1240, peg.1241, peg.1242, peg.2383, peg.2384, peg.2283, peg.2473, peg.2474, peg.1013, peg.1014, peg.1015, peg.1016, peg.2681, peg.2682, peg.2683, peg.2684, peg.2685, peg.2686, peg.2687, peg.2688, peg.2689, peg.2690, peg.2691, peg.2692, peg.2693, peg.2694, peg.3162, peg.2489, peg.2490, peg.2491, peg.2496, peg.2319, peg.4412, peg.2144, peg.2146, peg.1803, peg.440, peg.2526, peg.2997, peg.2524, peg.3765, peg.433, peg.3275, peg.2381, peg.2382, peg.4101, peg.4104, peg.4105, peg.2143, peg.3920, peg.738, peg.2409, peg.2995, peg.1875, peg.842, peg.843, peg.844, UNIVERSAL, AUTOCOMPLETION

Subsystem: Transport